One subsystem of AGORA2 Salmonella enterica subsp enterica serovar Newport str CVM 4176, a genome-scale metabolic model of Salmonella enterica subsp enterica serovar Newport str CVM 4176, version 2.01: 45 reactions and 70 genes.

1. 1-Pyrroline-4-hydroxy-2-carboxylate aminohydrolase (decyclizing), EC 3.5.4.22
   1-Pyrroline-4-hydroxy-2-carboxylate + H2O + H+ <=> 2,5-Dioxopentanoate + Ammonium  (cytosol)
   Genes: SEEN176_RS27805

2. 5-deoxyadenosine nuclosidase
   5-Deoxyadenosine + H2O => 5-deoxyribose + Adenine  (cytosol)

3. acetylornithine transaminase, EC 2.6.1.11
   N(2)-acetyl-L-ornithine + 2-Oxoglutarate <=> 2-acetamido-5-oxopentanoate + L-glutamate  (cytosol)
   Genes: 859197.3.4846_7.peg

4. glutamate 5-kinase, EC 2.7.2.11
   ATP + L-glutamate => ADP + L-Glutamate 5-phosphate  (cytosol)
   Genes: 859197.3.3607.peg

5. Glutamate-5-semialdehyde dehydrogenase, reversible, EC 1.2.1.41
   L-Glutamate 5-phosphate + H+ + NADPH <=> L-Glutamate 5-semialdehyde + NADP+ + phosphate  (cytosol)
   Genes: 859197.3.3606.peg

6. ornithine transacetylase, EC 2.3.1.35
   N(2)-acetyl-L-ornithine + L-glutamate <=> N-acetyl-L-glutamate(2-) + Ornithine  (cytosol)
   Genes: 859197.3.4845.peg

7. acetylglutamate kinase, EC 2.7.2.8
   N-acetyl-L-glutamate(2-) + ATP => N-acetyl-L-gamma-glutamyl phosphate(3-) + ADP  (cytosol)
   Genes: (SEEN176_RS48310 or WP_001068659.1) or (WP_001068659.1 or SEEN176_RS48310)

8. L-Arginine:glycine amidinotransferase
   4-Aminobutanoate + L-arginine <=> 4-Guanidinobutanoate + Ornithine  (cytosol)
   Genes: SEEN176_RS45565 or WP_000130175.1 or WP_001072436.1 or SEEN176_RS48250 or SEEN176_RS34125

9. 4-Guanidinobutanoate amidinohydrolase
   4-Guanidinobutanoate + H2O <=> 4-Aminobutanoate + Urea  (cytosol)
   Genes: SEEN176_RS42920 or WP_001180680.1

10. Adenosylmethionine Decarboxylase, EC 4.1.1.50
   S-Adenosyl-L-methionine + H+ => S-Adenosylmethioninamine + CO2  (cytosol)
   Genes: SEEN176_RS47560

11. allophanate hydrolase, EC 3.5.1.54
   Allophanate + H2O + 3 H+ => 2 CO2 + 2 Ammonium  (cytosol)
   Genes: SEEN176_RS46410 and SEEN176_RS46405

12. amidase, EC 3.5.1.4
   4-Guanidinobutanamide + H2O => 4-Guanidinobutanoate + Ammonium  (cytosol)
   Genes: SEEN176_RS42520

13. amidase, EC 3.5.1.4
   H2O + 2-Phenylacetamide => Ammonium + phenylacetate  (cytosol)
   Genes: SEEN176_RS42520

14. amidase, EC 3.5.1.4
   Acetamide + H2O => Acetate + Ammonium  (cytosol)
   Genes: SEEN176_RS42520

15. amidase, EC 3.5.1.4
   Acrylamide + H2O => acrylate + Ammonium  (cytosol)
   Genes: SEEN176_RS42520

16. Arginine deiminase, EC 3.5.3.6
   L-arginine + H2O => L-citrulline + Ammonium  (cytosol)
   Genes: (SEEN176_RS27655 or WP_000410848.1) or (WP_000410848.1 or SEEN176_RS27655)

17. arginine decarboxylase, EC 4.1.1.19
   L-arginine + H+ => agmatinium(2+) + CO2  (cytosol)
   Genes: SEEN176_RS26925 or SEEN176_RS44115 or (WP_001278580.1 or WP_000978691.1)

18. agmatinase, EC 3.5.3.11
   agmatinium(2+) + H2O => Putrescine + Urea  (cytosol)
   Genes: SEEN176_RS44155 or WP_000105550.1

19. Spermidine:putrescine 4-aminobutyltransferase
   Putrescine + Spermidine <=> trimethylenediaminium + Homospermidine  (cytosol)
   Genes: SEEN176_RS33675 or SEEN176_RS48200 or WP_000197216.1

20. Putrescine:putrescine 4-aminobutyltransferase (ammonia-forming)
   2 Putrescine <=> Homospermidine + Ammonium  (cytosol)
   Genes: SEEN176_RS48200 or SEEN176_RS33675 or WP_000197216.1

21. Putrescine Transaminase, EC 2.6.1.29
   2-Oxoglutarate + Putrescine => 4-Aminobutanal + L-glutamate  (cytosol)
   Genes: WP_000581214.1 or SEEN176_RS43455

22. Arginine racemase
   L-arginine <=> D-arginine  (cytosol)
   Genes: SEEN176_RS26165

23. Arginine succinyltransferase, EC 2.3.1.109
   L-arginine + Succinyl-CoA => CoA + H+ + N2-Succinyl-L-arginine  (cytosol)
   Genes: WP_001263889.1 or SEEN176_RS38980

24. Succinylarginine dihydrolase, EC 2.6.1.69
   2 H2O + 2 H+ + N2-Succinyl-L-arginine => CO2 + 2 Ammonium + N2-Succinyl-L-ornithine  (cytosol)
   Genes: (SEEN176_RS38970 or WP_000123949.1) or (SEEN176_RS27655 or WP_000410848.1)

25. Succinylornithine transaminase, EC 2.6.1.81
   2-Oxoglutarate + N2-Succinyl-L-ornithine => L-glutamate + N2-Succinyl-L-glutamate 5-semialdehyde  (cytosol)
   Genes: SEEN176_RS38985

26. Succinylglutamic semialdehyde dehydrogenase, EC 1.2.1.71
   H2O + NAD+ + N2-Succinyl-L-glutamate 5-semialdehyde => 2 H+ + NADH + N2-Succinyl-L-glutamate  (cytosol)
   Genes: SEEN176_RS38975

27. Succinylglutamate desuccinylase, EC 3.5.1.96
   H2O + N2-Succinyl-L-glutamate => L-glutamate + Succinate  (cytosol)
   Genes: (SEEN176_RS38965 or WP_000368442.1) or (SEEN176_RS38965 or WP_000368442.1)

28. Carbamate kinase, EC 2.7.2.2
   ATP + CO2 + Ammonium <=> ADP + Carbamoyl phosphate + 2 H+  (cytosol)
   Genes: WP_000428751.1 or SEEN176_RS27650 or WP_000855337.1 or SEEN176_RS28360

29. N-acetylornithine carbamoyltransferase, EC 2.1.3.9
   N(2)-acetyl-L-ornithine + Carbamoyl phosphate => N-Acetyl-L-citrulline + phosphate  (cytosol)
   Genes: WP_000593017.1 or WP_000087329.1 or WP_000098658.1 or SEEN176_RS34130 or WP_001103265.1 or SEEN176_RS44160

30. Creatinine iminohydrolase
   creatinine + H2O + H+ <=> N-Methylhydantoin + Ammonium  (cytosol)
   Genes: WP_001176284.1 or SEEN176_RS30710

31. Diamine oxidase
   1,5-Diaminopentane + H2O + O2 => 5-Aminopentanal + Hydrogen peroxide + Ammonium  (cytosol)
   Genes: WP_001094307.1

32. L-Erythro-4-Hydroxyglutamate:2-Oxoglutarate Aminotransferase, EC 2.6.1.1
   2-Oxoglutarate + erythro-4-hydroxy-L-glutamate(1-) => 4-hydroxy-2-oxoglutarate(2-) + L-glutamate  (cytosol)
   Genes: SEEN176_RS40485 or WP_000462653.1

33. 2-dehydro-3-deoxy-phosphogluconate aldolase, EC 4.1.2.14
   4-hydroxy-2-oxoglutarate(2-) <=> glyoxylate + Pyruvate  (cytosol)
   Genes: (SEEN176_RS36530 and (SEEN176_RS36530 or SEEN176_RS27565 or SEEN176_RS35275)) or (SEEN176_RS35275 or SEEN176_RS36530 or SEEN176_RS27565)

34. gamma-glutamyl-gamma aminobutyric acid dehydrogenase, EC 1.2.1.-
   gamma-glutamyl-gamma-butyraldehyde + H2O + NADP+ <=> gamma-glutamyl-gamma aminobutyric acid + 2 H+ + NADPH  (cytosol)
   Genes: SEEN176_RS33260 or WP_001289141.1 or WP_000799940.1

35. Gamma-glutamyl-gamma aminobutyric acid dehydrogenase, NAD, EC 1.2.1.-
   gamma-glutamyl-gamma-butyraldehyde + H2O + NAD+ <=> gamma-glutamyl-gamma aminobutyric acid + 2 H+ + NADH  (cytosol)
   Genes: WP_001289141.1 or WP_000799940.1 or SEEN176_RS33260

36. S-Adenosyl-L-methionine:[myelin-basic-protein]-arginine N-omega methyltransferase
   S-Adenosyl-L-methionine + [Myeline basic protein] L-arginine <=> S-Adenosyl-L-homocysteine + H+ + [Myeline basic protein] N(omega)-methyl-L-arginine  (cytosol)
   Genes: WP_000095978.1

37. N-Methylputrescine Hydrolase
   H2O + N-methylputrescinium(2+) + O2 => 4-Methylaminobutanal + Hydrogen peroxide + Ammonium  (cytosol)
   Genes: WP_001094307.1

38. methylthioadenosine nucleosidase, EC 3.2.2.16
   5-Methylthioadenosine + H2O => 5-Methylthio-D-ribose + Adenine  (cytosol)
   Genes: SEEN176_RS47350 and SEEN176_RS47350

39. L-ProlineNAD+ 5-Oxidoreductase, reversible
   NAD+ + L-proline <=> 1-Pyrroline-5-carboxylate + 2 H+ + NADH  (cytosol)
   Genes: 859197.3.3542_5.peg or 859197.3.3543_5.peg

40. Proline Dehydrogenase, EC 1.5.-.-, 1.5.99.8
   FAD + L-proline => 1-Pyrroline-5-carboxylate + FADH2 + H+  (cytosol)
   Genes: SEEN176_RS39875

41. Proline dehydrogenase (trans-4-Hydroxy-L-proline), EC 1.5.99.8
   trans-4-hydroxy-L-proline + FAD <=> L-1-Pyrroline-3-hydroxy-5-carboxylate + FADH2 + H+  (cytosol)
   Genes: SEEN176_RS39875

42. Glutathionylspermidine amidase, EC 3.5.1.78
   Glutathionylspermidine + H2O => Reduced glutathione + Spermidine  (cytosol)
   Genes: SEEN176_RS43850

43. Glutathionylspermidine synthetase, EC 6.3.1.8
   ATP + Reduced glutathione + Spermidine => ADP + Glutathionylspermidine + H+ + phosphate  (cytosol)
   Genes: WP_000442833.1 or SEEN176_RS43850

44. Spermidine acetyltransferase, EC 2.3.1.57
   Acetyl-CoA + Spermidine => N(1)-acetylspermidinium(2+) + CoA + H+  (cytosol)
   Genes: WP_000199997.1 or SEEN176_RS29510

45. Spermidine acetyltransferase (N8), EC 2.3.1.57, 2.6.1.29
   Acetyl-CoA + Spermidine => CoA + H+ + N(8)-acetylspermidinium(2+)  (cytosol)
   Genes: WP_000199997.1 or SEEN176_RS29510

Genes: SEEN176_RS27805, SEEN176_RS42920, WP_001180680.1, SEEN176_RS48310, WP_001068659.1, WP_000593017.1, WP_000087329.1, WP_000098658.1, SEEN176_RS34130, WP_001103265.1, SEEN176_RS44160, 859197.3.4846_7.peg, SEEN176_RS47560, SEEN176_RS44155, WP_000105550.1, SEEN176_RS46410, SEEN176_RS46405, SEEN176_RS42520, SEEN176_RS45565, WP_000130175.1, WP_001072436.1, SEEN176_RS48250, SEEN176_RS34125, SEEN176_RS27655, WP_000410848.1, SEEN176_RS26925, SEEN176_RS44115, WP_001278580.1, WP_000978691.1, SEEN176_RS26165, WP_001263889.1, SEEN176_RS38980, WP_000428751.1, SEEN176_RS27650, WP_000855337.1, SEEN176_RS28360, WP_001176284.1, SEEN176_RS30710, WP_001094307.1, SEEN176_RS36530, SEEN176_RS27565, SEEN176_RS35275, SEEN176_RS40485, WP_000462653.1, 859197.3.3606.peg, SEEN176_RS33260, WP_001289141.1, WP_000799940.1, 859197.3.3607.peg, SEEN176_RS43850, WP_000442833.1, WP_000095978.1, SEEN176_RS47350, 859197.3.4845.peg, 859197.3.3542_5.peg, 859197.3.3543_5.peg, SEEN176_RS39875, SEEN176_RS33675, SEEN176_RS48200, WP_000197216.1, WP_000581214.1, SEEN176_RS43455, SEEN176_RS38970, WP_000123949.1, SEEN176_RS38965, WP_000368442.1, SEEN176_RS38975, SEEN176_RS38985, WP_000199997.1, SEEN176_RS29510

Subsystem: Arginine and proline metabolism